One subsystem of EMBL GEMs Prevotella aurantiaca JCM 15754, a genome-scale metabolic model of Prevotella aurantiaca JCM 15754: 5 reactions and 5 genes.
The model file names no subsystems; reactions are grouped by the subsystem or pathway that their identifiers have in BiGG, VMH, KEGG or MetaCyc, so a group may be only a fragment of its pathway.

reaction | equation | compartment | EC | gene rule | PMID
Aminopeptidase (pro-gly) | H2O + L-Prolinylglycine → Glycine + L-Proline | cytosol | - | WP_025000038.1 or HXN26_RS00925 [WP_025000173_1] | -
Arginine decarboxylase | L-Arginine + H+ → Agmatine + CO2 | cytosol | 4.1.1.19 | WP_024999879.1 | -
Arginine decarboxylase | L-Arginine + H+ → Agmatine + CO2 | periplasm | 4.1.1.19 | WP_024999879.1 | -
Carbamoyl-phosphate synthase (glutamine-hydrolysing) | 2 ATP + L-Glutamine + H2O + Bicarbonate → 2 ADP + Carbamoyl phosphate + L-Glutamate + 2 H+ + Phosphate | cytosol | 6.3.5.5 | WP_024999969.1 or (WP_024999969.1 and WP_024999970.1) | -
Succinate-semialdehyde dehydrogenase (NAD) | H2O + NAD+ + Succinic semialdehyde → 2 H+ + NADH + Succinate | cytosol | 1.2.1.24 | - | -

Genes: WP_025000038.1, HXN26_RS00925, WP_024999879.1, WP_024999969.1, WP_024999970.1

Subsystem: Arginine and proline metabolism